Luo2022 - iLJ1162-genome-scale metabolic network Shewanella oneidensis MR-1 (matthew169169/aivc): Terpenoid backbone biosynthesis
Organism: Shewanella oneidensis MR-1
12 reactions and 8 genes.
The model file names no subsystems; reactions are grouped by the subsystem or pathway that their identifiers have in BiGG, VMH, KEGG or MetaCyc, so a group may be only a fragment of its pathway.

- NADPH + H+ + 1-Hydroxy-2-methyl-2-butenyl 4-diphosphate -> H2O + NADP + DMAPP in the cytosol. dimethyallyl diphosphate:NADP+ oxidoreductase (EC 1.17.1.2), encoded by SO_3529.
- Isopentenyldiphosphate + DMAPP -> PPi + H+ + Geranyldiphosphate in the cytosol. Dimethylallyl-diphosphate:isopentenyl-diphosphate (EC 2.5.1.1), encoded by (SO_1526 or SO_3653) and SO_1526.
- Isopentenyldiphosphate + Geranyldiphosphate -> PPi + H+ + Farnesyldiphosphate in the cytosol. Geranyl-diphosphate:isopentenyl-diphosphate geranyltrans-transferase (EC 2.5.1.10), encoded by SO_1526 or SO_3653.
- Isopentenyldiphosphate + Farnesyldiphosphate -> PPi + H+ + Geranylgeranyl diphosphate in the cytosol. trans trans Farnesyl diphosphate isopentenyl diphosphate farnesyltranstransferase (EC 2.5.1.29), encoded by SO_1526 or SO_3653.
- 8 Isopentenyldiphosphate + Farnesyldiphosphate <-> 8 PPi + 8 H+ + Bactoprenyl diphosphate in the cytosol. Undecaprenyl diphosphate synthase (EC 2.5.1.31), encoded by SO_1633.
- NADP + 2-C-methyl-D-erythritol4-phosphate <-> NADPH + H+ + 1-deoxy-D-xylulose5-phosphate in the cytosol. 1-Deoxy-D-xylulose-5-phosphate isomeroreductase (EC 1.1.1.267), encoded by SO_1635.
- NADH + H+ + 1-Hydroxy-2-methyl-2-butenyl 4-diphosphate -> H2O + NAD + DMAPP in the cytosol. 1-hydroxy-2-methyl-2-(E)-butenyl 4-diphosphate reductase (dmpp) (EC 1.17.1.2), encoded by SO_3529.
- NADH + H+ + 1-Hydroxy-2-methyl-2-butenyl 4-diphosphate -> H2O + NAD + Isopentenyldiphosphate in the cytosol. isopentenyl diphosphate NAD plus oxidoreductase (EC 1.17.1.2), encoded by SO_3529.
- CTP + 2-C-methyl-D-erythritol4-phosphate -> PPi + 4--cytidine5-diphospho-2-C-methyl-D-erythritol in the cytosol. CTP: 2-C-Methyl-D-erythritol 4-phosphate cytidylyltransferase (EC 2.7.7.60), encoded by SO_3438.
- ATP + 4--cytidine5-diphospho-2-C-methyl-D-erythritol <-> ADP + H+ + 2-phospho-4--cytidine5-diphospho-2-C-methyl-D-erythritol in the cytosol. ATP 4 Cytidine 5 diphospho 2 C methyl D erythritol 2 phosphotransferase (EC 2.7.1.148), encoded by SO_3836.
- 2-phospho-4--cytidine5-diphospho-2-C-methyl-D-erythritol <-> CMP + 2-C-methyl-D-erythritol2-4-cyclodiphosphate in the cytosol. 2 Phospho 4 cytidine 5 diphospho 2 C methyl D erythritol CMP lyase cyclizing (EC 4.6.1.12), encoded by SO_3437.
- NADPH + H+ + 1-Hydroxy-2-methyl-2-butenyl 4-diphosphate -> H2O + NADP + Isopentenyldiphosphate in the cytosol. isopentenyl-diphosphate:NAD(P)+ oxidoreductase (EC 1.17.1.2), encoded by SO_3529.

Genes: SO_3529, SO_1526, SO_3653, SO_1635, SO_3437, SO_3836, SO_3438, SO_1633